One subsystem of Path2Models BMID000000141869, a genome-scale metabolic model of Desulfurococcus mucosus (strain ATCC 35584 / DSM 2162 / JCM 9187 / O7/1): 1 reaction and 1 gene.
The model assigns no subsystems; reactions are grouped by the KEGG pathway of their KEGG reaction, so a group may be only a fragment of its pathway. Arrows are two-way because the pipeline did not curate directions.

reaction | equation | compartment | EC | gene rule | PMID
(1S,2R)-1-C-(indol-3-yl)glycerol 3-phosphate D-glyceraldehyde-3-phosphate-lyase | indole + D-glyceraldehyde 3-phosphate ⇌ (1S,2R)-1-C-(indol-3-yl)glycerol 3-phosphate(2-) | intracellular | 4.1.2.8, 4.2.1.20 | MetaCyc_GHQE_330_MONOMER | -

Subsystem: Benzoxazinoid biosynthesis